Model Exported from COBRA Toolbox (anvasquezre/cobrapy_pipeline), a genome-scale metabolic model of an organism or community that the file does not name: subsystems with one or two reactions
The model file names no subsystems; reactions are grouped by the subsystem or pathway that their identifiers have in BiGG, VMH, KEGG or MetaCyc, so a group may be only a fragment of its pathway.

Nucleotide Salvage Pathway
1. Adenylate kinase, EC 2.7.4.3
   AMP + ATP ⇌ 2 ADP  (cytoplasm)

Biomass and maintenance functions
1. ATP maintenance requirement, EC 3.6.1.15, 3.6.1.3, 3.6.1.5
   ATP + H2O → ADP + Phosphate  (cytoplasm)

Fatty Acid Degradation
1. Acyl-CoA dehydrogenase (butanoyl-CoA), EC 1.3.1.44
   Crotonyl-CoA + H+ + NADH → Butanoyl-CoA + NAD+  (cytoplasm)

Butanoate metabolism
1. Butyryl-coA reductase (NADH), EC 1.2.1.10
   Butanoyl-CoA + H+ + NADH ⇌ Butanal + CoA + NAD+  (cytoplasm)

Transport, Outer Membrane Porin
1. Glycerol transport via diffusion (extracellular to periplasm)
   Glycerol [periplasm] ⇌ Glycerol [extracellular space]

Transport, Inner Membrane
1. Glycerol transport via channel (periplasm)
   Glycerol [cytoplasm] ⇌ Glycerol [periplasm]
2. Butanol transport via proton symport (periplasm)
   Butanol [periplasm] ⇌ Butanol [cytoplasm]

Glycolysis
1. Pyruvate dehydrogenase No NADH
   CoA + Pyruvate ⇌ Acetyl-CoA + CO2  (cytoplasm)